One subsystem of 1496.2357.PATRIC.KEGGprot.bhi (csbl/cdifficile_diet_interactions), a genome-scale metabolic model of an organism or community that the file does not name: 13 reactions and 7 genes.
The model file names no subsystems; reactions are grouped by the subsystem or pathway that their identifiers have in BiGG, VMH, KEGG or MetaCyc, so a group may be only a fragment of its pathway.
Identifiers like cdf:CD630_20140 are KEGG genes, often of other species, which seem to stand in for this genome's matching genes.

reaction | equation | compartment | EC | gene rule | PMID
Dihydroxy-Acid Dehydratase | 2,3-Dihydroxy-3-methylvalerate → 3MOP + H2O | cytosol | 4.2.1.9 | cdf:CD630_20140 | -
(2R,3S)-3-isopropylmalate:NAD+ oxidoreductase | 3-Isopropylmalate + NAD ⇌ 2-isopropyl-3-oxosuccinate + NADH + H+ | cytosol | 1.1.1.85 | cdf:CD630_09920 | -
(R)-2-Methylmalate Hydro-Lyase | D-Citramalate ⇌ H2O + Citraconate | cytosol | 4.2.1.35 | cdf:CD630_09900 or cdf:CD630_09910 | -
2-methylmaleate hydratase | Citraconate + H2O ⇌ D-erythro-3-Methylmalate | cytosol | - | cdf:CD630_09900 or cdf:CD630_09910 | -
(2R,3S)-3-methylmalate:NAD+ oxidoreductase | D-erythro-3-Methylmalate + NAD → NADH + CO2 + 2-Oxobutyrate | cytosol | 1.1.1.85 | cdf:CD630_09920 | -
Acetolactate Synthase | Pyruvate + H+ + 2-Oxobutyrate ⇌ CO2 + 2-Aceto-2-hydroxybutanoate | cytosol | 2.2.1.6 | cdf:CD630_15660 | -
(S)-2-Aceto-2-hydroxybutanoate:NADP+ oxidoreductase (isomerizing) | 2-Aceto-2-hydroxybutanoate ⇌ (R)-3-Hydroxy-3-methyl-2-oxopentanoate | cytosol | 1.1.1.86, 5.4.99.3 | cdc:CD196_1436 | -
(R)-2,3-Dihydroxy-3-methylpentanoate:NADP+ oxidoreductase | NADP + 2,3-Dihydroxy-3-methylvalerate ⇌ NADPH + H+ + (R)-3-Hydroxy-3-methyl-2-oxopentanoate | cytosol | 1.1.1.86 | cdc:CD196_1436 | -
Isopropylmalate Isomerase | 3-Isopropylmalate ⇌ H2O + 2-Isopropylmaleate | cytosol | 4.2.1.33 | cdf:CD630_09900 or cdf:CD630_09910 | -
Isopropylmalate Isomerase | 2-Isopropylmalate ⇌ 2-Isopropylmaleate + H2O | cytosol | 4.2.1.33 | cdf:CD630_09900 or cdf:CD630_09910 | -
2-Isopropylmalate Synthase | H2O + Acetyl-CoA + 3-Methyl-2-oxobutanoate → CoA + H+ + 2-Isopropylmalate | cytosol | 2.3.3.13, 4.1.3.12 | cdf:CD630_09890 | -
(S)-2-Acetolactate methylmutase | (2S)-2-hydroxy-2-methyl-3-oxobutanoate ⇌ 2-Oxo-3-hydroxyisovalerate | cytosol | 1.1.1.86, 5.4.99.3 | cdc:CD196_1436 | -
(R)-2,3-Dihydroxy-3-methylbutanoate:NADP+ oxidoreductase | NADP + 2,3-Dihydroxy-isovalerate ⇌ NADPH + H+ + 2-Oxo-3-hydroxyisovalerate | cytosol | 1.1.1.86 | cdc:CD196_1436 | -

Genes: cdf:CD630_20140, cdf:CD630_09920, cdf:CD630_09900, cdf:CD630_09910, cdf:CD630_15660, cdf:CD630_09890, cdc:CD196_1436

Subsystem: Valine, leucine and isoleucine biosynthesis